Bacterial chemotaxis - Pseudomonas putida HB3267
KEGG pathway ppuh02030
Organism: Pseudomonas putida HB3267 (Prokaryotes > Bacteria > other Gammaproteobacteria > Pseudomonas)
Projected from a reference pathway through KEGG orthologs, so not all of it need apply to this organism.
Class: Cellular Processes > Cell motility

Chemotaxis is the process by which cells sense chemical gradients in their environment and then move towards more favorable conditions. In chemotaxis, events at the receptors control autophosphorylation of the CheA histidine kinase, and the phosphohistidine is the substrate for the response regulator CheY, which catalyzes the transfer of the phosphoryl group to a conserved aspartate. The resulting CheY-P can interact with the switch mechanism in the motor. This interaction causes a change in behavior, such as in direction or speed of rotation of flagella.

## Interactions and regulation (reference wiring, genes placed by orthology)
- Key: -> activation, -| inhibition, => induced expression, =| repressed expression, --- binding, -+- dissociation, ..> indirect effect, -/- lost interaction, ... state change.
- B479_18590 [cheA] -> B479_18600 [cheY]; B479_18585 [cheB]/B479_16055 [cheB]/B479_13185 [cheBR]; B479_04510 [cheV]/B479_08270 [cheV]/B479_18865 [cheV] (phosphorylation)
- B479_18585 [cheB]/B479_16055 [cheB]/B479_13185 [cheBR] -> B479_21545 [mcp] group (B479_21545 [mcp], B479_09205 [mcp], B479_13760 [mcp], B479_22570 [mcp], B479_14330 [mcp], B479_02050 [mcp], B479_15180 [mcp], B479_07055 [mcp], B479_11310 [mcp], B479_03430 [mcp], B479_20250 [mcp], B479_24560 [mcp], B479_24565 [mcp], B479_12230 [mcp], B479_08220 [mcp], B479_04385 [mcp]); B479_08175 [aer] group (B479_08175 [aer], B479_09240 [aer], B479_19220 [aer], B479_17345 [aer]) (demethylation, inhibition)
- B479_08175 [aer] group -> the complex of B479_18560 [cheW]/B479_18565 [cheW] + B479_18590 [cheA]
- B479_21545 [mcp] group -> the complex of B479_18560 [cheW]/B479_18565 [cheW] + B479_18590 [cheA]
- B479_18600 [cheY] ..> the complex of fliN + fliM + fliG
- the complex of fliN + fliM + fliG ..> the complex of motC/B479_23990 [motA] + motB/B479_18575 [motB]
- B479_16060 [cheR]/B479_18860 [cheR]/B479_13185 [cheBR] -> B479_21545 [mcp] group; B479_08175 [aer] group (methylation, inhibition)
- B479_18595 [cheZ] -| B479_18600 [cheY] (dephosphorylation)
- fliN -| B479_18600 [cheY] (dephosphorylation)
- D-Ribose -> B479_09980 [rbsB]
- Dipeptide -> B479_04905 [dppA] group (B479_04905 [dppA], B479_04915 [dppA], B479_04920 [dppA], B479_26160 [dppA])

## Genes
- B479_21545: methyl-accepting chemotaxis sensory transducer with Cache sensor [K03406]
- B479_09205: methyl-accepting chemotaxis sensory transducer [K03406]
- B479_13760: methyl-accepting chemotaxis transducer [K03406]
- B479_22570: methyl-accepting chemotaxis sensory transducer [K03406]
- B479_14330: methyl-accepting chemotaxis sensory transducer with Pas/Pac sensor [K03406]
- B479_02050: methyl-accepting chemotaxis sensory transducer [K03406]
- B479_15180: methyl-accepting chemotaxis sensory transducer [K03406]
- B479_07055: methyl-accepting chemotaxis sensory transducer [K03406]
- B479_11310: methyl-accepting chemotaxis sensory transducer [K03406]
- B479_03430: methyl-accepting chemotaxis sensory transducer [K03406]
- B479_20250: methyl-accepting chemotaxis sensory transducer [K03406]
- B479_24560: methyl-accepting chemotaxis sensory transducer [K03406]
- B479_24565: methyl-accepting chemotaxis sensory transducer [K03406]
- B479_12230: methyl-accepting chemotaxis sensory transducer [K03406]
- B479_08220: methyl-accepting chemotaxis sensory transducer [K03406]
- B479_04385: methyl-accepting chemotaxis sensory transducer with Pas/Pac sensor [K03406]
- B479_08175: methyl-accepting chemotaxis sensory transducer [K03776]
- B479_09240: methyl-accepting chemotaxis sensory transducer with Pas/Pac sensor [K03776]
- B479_19220: methyl-accepting chemotaxis sensory transducer with Pas/Pac sensor [K03776]
- B479_17345: Pas/Pac sensor-containing chemotaxis sensory transducer [K03776]
- B479_09980: monosaccharide-transporting ATPase [K10439]
- B479_04905: peptide ABC transporter substrate-binding protein [K12368]
- B479_04915: extracellular solute-binding protein [K12368]
- B479_04920: extracellular solute-binding protein [K12368]
- B479_26160: extracellular solute-binding protein [K12368]
- B479_18590: CheA signal transduction histidine kinase [K03407; EC 2.7.13.3]
- B479_18560: chemotaxis protein CheW [K03408]
- B479_18565: putative CheW protein [K03408]
- B479_18600: response regulator receiver protein [K03413]
- B479_18595: chemotaxis phosphatase, CheZ [K03414]
- B479_18585: chemotaxis-specific protein-glutamate methyltransferase [K03412; EC 3.1.1.61, 3.5.1.44]
- B479_16055: CheB methylesterase [K03412; EC 3.1.1.61, 3.5.1.44]
- B479_13185: signal transduction histidine kinase with CheB and CheR activity [K13924; EC 2.1.1.80, 3.1.1.61]
- B479_04510: response regulator receiver modulated CheW protein [K03415]
- B479_08270: response regulator receiver modulated CheW protein [K03415]
- B479_18865: chemotaxis protein CheV [K03415]
- B479_16060: chemotaxis protein CheR [K00575; EC 2.1.1.80]
- B479_18860: protein-glutamate O-methyltransferase [K00575; EC 2.1.1.80]
- fliG (B479_18700): flagellar motor switch protein G [K02410]
- fliM (B479_18655): flagellar motor switch protein FliM [K02416]
- fliN (B479_18650): flagellar motor switch protein [K02417]
- motC (B479_18580): flagellar motor protein [K02556]
- B479_23990: flagellar motor protein MotA [K02556]
- B479_18575: flagellar motor protein MotD [K02557]
- motB (B479_23985): flagellar motor protein MotB [K02557]
